Pentose and glucuronate interconversions in Escherichia coli
Subsystem of Escherichia_coli_str__K-12_substr__MG1655_SEED_model (Waschina/gapseqEval), a genome-scale metabolic model of Escherichia coli. It holds 18 reactions and 21 genes.
The model file names no subsystems; reactions are grouped by the subsystem or pathway that their identifiers have in BiGG, VMH, KEGG or MetaCyc, so a group may be only a fragment of its pathway.

- ATP + D-Ribulose <-> ADP + H+ + D-Ribulose5-phosphate in the cytosol_0. ATP:D-ribulose 5-phosphotransferase (EC 2.7.1.16, 2.7.1.47), encoded by fig|511145.696.peg.3861 or fig|511145.696.peg.1690.
- L-Arabinose <-> L-Ribulose in the cytosol_0. L Arabinose aldose ketose isomerase (EC 5.3.1.4), encoded by fig|511145.696.peg.3862 or fig|511145.696.peg.2214.
- ATP + L-Ribulose <-> ADP + H+ + L-ribulose-5-phosphate in the cytosol_0. ATP:L-ribulose 5-phosphotransferase (EC 2.7.1.16), encoded by fig|511145.696.peg.3861.
- L-ribulose-5-phosphate <-> D-Xylulose5-phosphate in the cytosol_0. L-ribulose-5-phosphate 4-epimerase (EC 5.1.3.4), encoded by fig|511145.696.peg.3863.
- ATP + D-Lyxulose <-> ADP + H+ + D-Xylulose5-phosphate in the cytosol_0. ATP:D-xylulose 5-phosphotransferase (EC 2.7.1.17), encoded by fig|511145.696.peg.152.
- L-ribulose-5-phosphate <-> L-Xylulose 5-phosphate in the cytosol_0. L-ribulose-5-phosphate 3-epimerase (EC 5.-.-.-, 5.1.3.1, 5.1.3.22), encoded by fig|511145.696.peg.3139.
- Xylose <-> D-Lyxulose in the cytosol_0. D xylose aldose ketose isomerase (EC 5.3.1.5), encoded by fig|511145.696.peg.151 or fig|511145.696.peg.4345.
- UTP + Glucose-1-phosphate <-> PPi + UDP-glucose in the cytosol_0. UTP:alpha-D-glucose-1-phosphate uridylyltransferase (EC 2.7.7.9), encoded by fig|511145.696.peg.1755 or fig|511145.696.peg.2633.
- H2O + 2 NAD + UDP-glucose <-> 2 NADH + 3 H+ + UDPglucuronate in the cytosol_0. UDP glucose NAD plus 6 oxidoreductase (EC 1.1.1.22), encoded by fig|511145.696.peg.1771.
- NADP + 3-Dehydro-L-gulonate <-> NADPH + H+ + 2,3-Dioxo-L-gulonate in the cytosol_0. 3-Dehydro-L-gulonate:NADP+ 2-oxidoreductase (EC 1.1.1.130), encoded by fig|511145.696.peg.141 or fig|511145.696.peg.141.
- NAD + 3-Dehydro-L-gulonate <-> NADH + H+ + 2,3-Dioxo-L-gulonate in the cytosol_0. 3-Dehydro-L-gulonate:NAD+ 2-oxidoreductase (EC 1.1.1.130), encoded by fig|511145.696.peg.141 or fig|511145.696.peg.141.
- D-Galacturonate <-> D-Tagaturonate in the cytosol_0. D Galacturonate aldose ketose isomerase (EC 5.3.1.12), encoded by fig|511145.696.peg.648.
- NAD + D-Altronate <-> NADH + H+ + D-Tagaturonate in the cytosol_0. D-Altronate:NAD+ 3-oxidoreductase (EC 1.1.1.58), encoded by fig|511145.696.peg.2318.
- ATP + L-Lyxulose <-> ADP + H+ + L-Xylulose 1-phosphate in the cytosol_0. ATP L xylulose 1 phosphotransferase (EC 2.7.1.5), encoded by fig|511145.696.peg.4463.
- NAD + D-Mannonate <-> NADH + H+ + D-Fructuronate in the cytosol_0. D-Mannonate:NAD+ 5-oxidoreductase (EC 1.1.1.57), encoded by fig|511145.696.peg.2295 or fig|511145.696.peg.4017.
- Glucuronate <-> D-Fructuronate in the cytosol_0. D glucuronate aldose ketose isomerase (EC 5.3.1.12), encoded by fig|511145.696.peg.648.
- D-Mannonate -> H2O + 2-keto-3-deoxygluconate in the cytosol_0. D-mannonate hydro-lyase (EC 4.2.1.8), encoded by fig|511145.696.peg.2248 or fig|511145.696.peg.4018.
- NAD + 2-keto-3-deoxygluconate <-> NADH + H+ + 2,5-Diketo-3-deoxy-D-gluconate in the cytosol_0. 2-Dehydro-3-deoxy-D-gluconate:NAD+ 5-oxidoreductase (EC 1.1.1.125, 1.1.1.127), encoded by fig|511145.696.peg.911 or fig|511145.696.peg.911.

Genes: fig|511145.696.peg.1771, fig|511145.696.peg.152, fig|511145.696.peg.3863, fig|511145.696.peg.3861, fig|511145.696.peg.1690, fig|511145.696.peg.3862, fig|511145.696.peg.2214, fig|511145.696.peg.151, fig|511145.696.peg.4345, fig|511145.696.peg.1755, fig|511145.696.peg.2633, fig|511145.696.peg.141, fig|511145.696.peg.911, fig|511145.696.peg.648, fig|511145.696.peg.2318, fig|511145.696.peg.4463, fig|511145.696.peg.3139, fig|511145.696.peg.2295, fig|511145.696.peg.4017, fig|511145.696.peg.2248, fig|511145.696.peg.4018